AGORA2 Parabacteroides sp HGS0025: Galactose metabolism
Organism: Parabacteroides sp HGS0025
4 reactions and 31 genes.
Reactions are grouped by the subsystem they have in other AGORA2 strains.

1. UTP-Glucose-1-Phosphate Uridylyltransferase (GALU), EC 2.7.7.9
   D-Glucose 1-phosphate + H+ + UTP <-> Diphosphate + UDPglucose  (cytoplasm)

2. UDPglucose 4-Epimerase (UDPG4E), EC 5.1.3.2
   UDPglucose <-> UDP-D-galactose(2-)  (cytoplasm)
   Genes: HMPREF1212_RS08590 or HMPREF1212_RS16265

3. b-galactosidase (LACZ), EC 3.2.1.23
   H2O + Lactose -> D-Galactose + D-glucose  (cytoplasm)
   Genes: HMPREF1212_RS01560 or HMPREF1212_RS21045 or HMPREF1212_RS04560 or HMPREF1212_RS07950 or HMPREF1212_RS17600 or HMPREF1212_RS04120 or HMPREF1212_RS02680 or HMPREF1212_RS20535 or HMPREF1212_RS01545 or HMPREF1212_RS15440 or HMPREF1212_RS20675 or HMPREF1212_RS23735 or HMPREF1212_RS22745 or HMPREF1212_RS03650 or HMPREF1212_RS16815 or HMPREF1212_RS13690 or HMPREF1212_RS15785 or HMPREF1212_RS02020 or HMPREF1212_RS07825 or HMPREF1212_RS22390 or HMPREF1212_RS03440 or HMPREF1212_RS07905 or HMPREF1212_RS07815 or HMPREF1212_RS05730 or HMPREF1212_RS13490 or HMPREF1212_RS15535 or HMPREF1212_RS19445 or HMPREF1212_RS18830

4. Galactokinase (GALK), EC 2.7.1.6
   ATP + D-Galactose -> ADP + D-galactopyranose 1-phosphate + H+  (cytoplasm)
   Genes: HMPREF1212_RS14040